pyruvate fermentation to butanol II (engineered) in Lactiplantibacillus plantarum WCFS1
Subsystem of LPL_RA8 (Devlin-Moyer/macaw), a genome-scale metabolic model of Lactiplantibacillus plantarum WCFS1. It holds 3 reactions and 2 genes.

- 2 acetyl-CoA <=> acetoacetyl-CoA + CoA in the system. acetyl-CoA acetyltransferase;acetyl-CoA C-acetyltransferase;acetoacetyl-CoA beta-ketothiolase;acetoacetyl-CoA thiolase (EC 2.3.1.9), encoded by lp_0447.
- butan-1-ol + NAD+ <=> butan-1-al + NADH + H+ in the system. butanol dehydrogenase, encoded by lp_0329.
- butan-1-al + CoA + NAD(P)+ <=> butanoyl-CoA + NADH-P-OR-NOP + H+ in the system. butanal dehydrogenase (EC 1.2.1.57), encoded by lp_0329.

Genes: lp_0447, lp_0329